Path2Models BMID000000141571: Styrene degradation
Organism: Corynebacterium diphtheriae (strain HC02)
3 reactions and 1 gene.
The model assigns no subsystems; reactions are grouped by the KEGG pathway of their KEGG reaction, so a group may be only a fragment of its pathway. Arrows are two-way because the pipeline did not curate directions.

1. acrylamide hydro-lyase, EC 4.2.1.66, 4.2.1.84
   H2O + acrylonitrile ⇌ acrylamide  (intracellular)

2. R05551, EC 3.5.1.4, 3.5.1.49
   H2O + acrylamide ⇌ acrylate + NH4(+)  (intracellular)
   Genes: MetaCyc_GI5N_2167_MONOMER

3. Acrylonitrile aminohydrolase, EC 3.5.5.1, 3.5.5.5, 3.5.5.7
   H(+) + 2 H2O + acrylonitrile ⇌ H(+) + acrylate + NH4(+)  (intracellular)